Xenobiotic tolerance in an organism or community that the file does not name
Subsystem of SRR9220065.asm1 (Gibbons-Lab/2021_microbiome_course_data), a genome-scale metabolic model of an organism or community that the file does not name. It holds 11 reactions and 4 genes.
The model file names no subsystems; reactions are grouped by the subsystem or pathway that their identifiers have in BiGG, VMH, KEGG or MetaCyc, so a group may be only a fragment of its pathway.

1. TNT nitroreductase 4 Hydroxylamino 2 6 dinitrotoluene (TNTR1)
   H+ + 2 NADPH + 2 4 6 Trinitrotoluene → 4 Hydroxylamino 2 6 dinitrotoluene + H2O + 2 NADP+  (cytosol)
   Genes: k141_598_57

2. 2 4 6 dinitrotoluene meisenheimer dihydrideTNT derived hydroxylamines condensation (TNTHAC1)
   4 Hydroxylamino 2 6 dinitrotoluene + 2 4 6 trinitrotoluene Meisenheimer dihydride complex → N N bis 3 5 dinitrotolyl amine + H2O + Nitrite  (cytosol)
   Genes: none (spontaneous)

3. N N bis 3 5 dinitrotolyl  amine extrusion pump (DNTAep)
   N N bis 3 5 dinitrotolyl amine [cytosol] + H+ [periplasm] → N N bis 3 5 dinitrotolyl amine [extracellular space] + H+ [cytosol]
   Genes: k141_252_7 and k141_287_6

4. TNT nitroreductase 4 Hydroxylamino 2 6 dinitrotoluene (TNTR1x)
   H+ + 2 NADH + 2 4 6 Trinitrotoluene → 4 Hydroxylamino 2 6 dinitrotoluene + H2O + 2 NAD+  (cytosol)
   Genes: k141_476_26 or k141_598_57

5. TNT nitroreductase 2 Hydroxylamino 4 6 dinitrotoluene (TNTR2)
   H+ + 2 NADPH + 2 4 6 Trinitrotoluene → 2 Hydroxylamino 4 6 dinitrotoluene + H2O + 2 NADP+  (cytosol)
   Genes: k141_598_57

6. 2 4 6 dinitrotoluene meisenheimer dihydrideTNT derived hydroxylamines condensation (TNTHAC2)
   2 Hydroxylamino 4 6 dinitrotoluene + 2 4 6 trinitrotoluene Meisenheimer dihydride complex → N 2 methyl 3 5 dinitrophenyl 4 methyl 3 5 dinitroaniline + H2O + Nitrite  (cytosol)
   Genes: none (spontaneous)

7. N  2 methyl 3 5 dinitrophenyl  4 methyl 3 5 dinitroaniline extrusion pump (MDNTHAep)
   N 2 methyl 3 5 dinitrophenyl 4 methyl 3 5 dinitroaniline [cytosol] + H+ [periplasm] → N 2 methyl 3 5 dinitrophenyl 4 methyl 3 5 dinitroaniline [extracellular space] + H+ [cytosol]
   Genes: k141_252_7 and k141_287_6

8. TNT nitroreductase 2 Hydroxylamino 4 6 dinitrotoluene (TNTR2x)
   H+ + 2 NADH + 2 4 6 Trinitrotoluene → 2 Hydroxylamino 4 6 dinitrotoluene + H2O + 2 NAD+  (cytosol)
   Genes: k141_598_57

9. TNT nitroreductase Meisenheimer monohydride complex forming (TNTR3)
   H+ + NADPH + 2 2 4 6 Trinitrotoluene → NADP+ + 2 2 4 6 Trinitrotoluene Meisenheimer monohydride complex  (cytosol)
   Genes: k141_598_57

10. TNT nitroreductase Meisenheimer dihydride complex forming (TNTR4)
   H+ + NADPH + 2 2 4 6 Trinitrotoluene Meisenheimer monohydride complex → NADP+ + 2 2 4 6 trinitrotoluene Meisenheimer dihydride complex  (cytosol)
   Genes: k141_598_57

11. 2 4 6 trinitrotoluene extrusion pump (TNTep)
   H+ [periplasm] + 2 4 6 Trinitrotoluene [cytosol] → H+ [cytosol] + 2 4 6 Trinitrotoluene [extracellular space]
   Genes: k141_252_7 and k141_287_6

Genes: k141_252_7, k141_287_6, k141_598_57, k141_476_26